Path2Models BMID000000140509: Glycerolipid metabolism
Organism: Pedobacter saltans (strain ATCC 51119 / DSM 12145 / JCM 21818 / LMG 10337 / NBRC 100064 / NCIMB 13643)
7 reactions and 14 genes.
The model assigns no subsystems; reactions are grouped by the KEGG pathway of their KEGG reaction, so a group may be only a fragment of its pathway. Arrows are two-way because the pipeline did not curate directions.

reaction | equation | compartment | EC | gene rule | PMID
MNXR7806_i: acyl-CoA:1-acyl-sn-glycerol-3-phosphate 2-O-acyltransferase | a 1,2-diacylglycerol-3-phosphate + CoA ⇌ 1-acyl-sn-glycerol 3-phosphate + acyl-CoA | intracellular | 2.3.1.51 | Pedsa_0623 or Pedsa_2903 | -
MNXR6027_i: acyl-CoA:sn-glycerol-3-phosphate 1-O-acyltransferase | CoA + 1-acyl-sn-glycerol 3-phosphate ⇌ acyl-CoA + sn-glycerol 3-phosphate(2-) | intracellular | 2.3.1.15 | Pedsa_2033 or Pedsa_3306 or MetaCyc_GHB2_2064_MONOMER | -
MNXR2771_i: ATP:glycerol 3-phosphotransferase | H(+) + sn-glycerol 3-phosphate(2-) + ADP ⇌ ATP + alditol | intracellular | 2.7.1.30 | Pedsa_3172 or MetaCyc_GHB2_3233_MONOMER | -
MNXR2452_i: sn-glycerol-3-phosphate phosphohydrolase | H2O + sn-glycerol 3-phosphate(2-) ⇌ alditol + phosphate | intracellular | 3.1.3.21 | Pedsa_3172 | -
MNXR36039_i: Digalactosyl-diacylglycerol galactohydrolase | 3-[alpha-D-galactosyl-(1->6)-beta-D-galactosyl]-1,2-diacyl-sn-glycerol + H2O ⇌ D-galactopyranose + 1,2-diacyl-3-beta-D-galactosyl-sn-glycerol | intracellular | 3.2.1.22 | Pedsa_0496 or Pedsa_2573 or Pedsa_3616 | -
MNXR2756_i: ATP:(R)-glycerate 3-phosphotransferase | H(+) + 3-phospho-D-glycerate + ADP ⇌ D-glycerate + ATP | intracellular | 2.7.1.31 | MetaCyc_GHB2_3879_MONOMER | -
MNXR1417_i: ATP:1,2-diacylglycerol 3-phosphotransferase | H(+) + a 1,2-diacylglycerol-3-phosphate + ADP ⇌ ATP + 1,2-diacyl-sn-glycerol | intracellular | 2.7.1.107 | MetaCyc_GHB2_1341_MONOMER or MetaCyc_GHB2_3029_MONOMER or MetaCyc_GHB2_3732_MONOMER | -